One subsystem of AGORA 1.03 Helicobacter pylori 26695, a genome-scale metabolic model of Helicobacter pylori 26695: 110 reactions and 34 genes.

1. Acetoacetate Transport via Proton Symport
   acetoacetate [extracellular space] + H+ [extracellular space] <=> acetoacetate [cytosol] + H+ [cytosol]
   Genes: 85962.8.peg.724

2. Adenosine Transport Cnt3
   Adenosine [extracellular space] + H+ [extracellular space] <=> Adenosine [cytosol] + H+ [cytosol]
   Genes: 85962.8.peg.1235

3. 2-oxoglutarate reversible transport via symport
   2-Oxoglutarate [extracellular space] + H+ [extracellular space] <=> 2-Oxoglutarate [cytosol] + H+ [cytosol]
   Genes: 85962.8.peg.1140 or (85962.8.peg.151 and 85962.8.peg.152)

4. L-alanyl-L-aspartate transport via ABC system
   L-alanyl-L-aspartate [extracellular space] + ATP [cytosol] + H2O [cytosol] => ADP [cytosol] + L-alanyl-L-aspartate [cytosol] + H+ [cytosol] + phosphate [cytosol]
   Genes: 85962.8.peg.1311 or 85962.8.peg.261 or 85962.8.peg.309

5. L-alanyl-L-glutamine transport via ABC system
   L-alanyl-L-glutamine [extracellular space] + ATP [cytosol] + H2O [cytosol] => ADP [cytosol] + L-alanyl-L-glutamine [cytosol] + H+ [cytosol] + phosphate [cytosol]
   Genes: 85962.8.peg.1311 or 85962.8.peg.261 or 85962.8.peg.309

6. L-alanyl-L-glutamate transport via ABC system
   L-alanyl-L-glutamate [extracellular space] + ATP [cytosol] + H2O [cytosol] => ADP [cytosol] + L-alanyl-L-glutamate [cytosol] + H+ [cytosol] + phosphate [cytosol]
   Genes: 85962.8.peg.1311 or 85962.8.peg.261 or 85962.8.peg.309

7. L-alanylglycine transport via ABC system
   L-alanylglycine [extracellular space] + ATP [cytosol] + H2O [cytosol] => ADP [cytosol] + L-alanylglycine [cytosol] + H+ [cytosol] + phosphate [cytosol]
   Genes: 85962.8.peg.1311 or 85962.8.peg.261 or 85962.8.peg.309

8. L-alanyl-L-histidine transport via ABC system
   L-alanyl-L-histidine [extracellular space] + ATP [cytosol] + H2O [cytosol] => ADP [cytosol] + L-alanyl-L-histidine [cytosol] + H+ [cytosol] + phosphate [cytosol]
   Genes: 85962.8.peg.1311 or 85962.8.peg.261 or 85962.8.peg.309

9. L-alanyl-L-leucine transport via ABC system
   L-alanyl-L-leucine [extracellular space] + ATP [cytosol] + H2O [cytosol] => ADP [cytosol] + L-alanyl-L-leucine [cytosol] + H+ [cytosol] + phosphate [cytosol]
   Genes: 85962.8.peg.1311 or 85962.8.peg.261 or 85962.8.peg.309

10. L-alanyl-L-threonine transport via ABC system
   L-alanyl-L-threonine [extracellular space] + ATP [cytosol] + H2O [cytosol] => ADP [cytosol] + L-alanyl-L-threonine [cytosol] + H+ [cytosol] + phosphate [cytosol]
   Genes: 85962.8.peg.1311 or 85962.8.peg.261 or 85962.8.peg.309

11. L-Alanine Reversible Transport via Proton Symport
   L-alanine [extracellular space] + H+ [extracellular space] <=> L-alanine [cytosol] + H+ [cytosol]

12. L-arganine reversible transport via proton symport
   L-argininium(1+) [extracellular space] + H+ [extracellular space] <=> L-argininium(1+) [cytosol] + H+ [cytosol]

13. L-asparagine reversible transport via proton symport
   L-asparagine [extracellular space] + H+ [extracellular space] <=> L-asparagine [cytosol] + H+ [cytosol]
   Genes: 85962.8.peg.756

14. L-aspartate reversible transport via proton symport
   L-aspartate(1-) [extracellular space] + H+ [extracellular space] <=> L-aspartate(1-) [cytosol] + H+ [cytosol]
   Genes: 85962.8.peg.756

15. Biotin transport via ABC system
   ATP [cytosol] + Biotin [extracellular space] + H2O [cytosol] => ADP [cytosol] + Biotin [cytosol] + H+ [cytosol] + phosphate [cytosol]

16. Butyrate transport via proton symport
   butyrate [extracellular space] + H+ [extracellular space] => butyrate [cytosol] + H+ [cytosol]
   Genes: 85962.8.peg.724

17. calcium transport via ABC system, EC 3.6.3, 3.6.3.8
   ATP [cytosol] + calcium(2+) [extracellular space] + H2O [cytosol] => ADP [cytosol] + calcium(2+) [cytosol] + H+ [cytosol] + phosphate [cytosol]

18. cadmium transport out via ABC system, EC 3.6.3.3, 3.6.3.46
   ATP [cytosol] + Cadmium [cytosol] + H2O [cytosol] => ADP [cytosol] + Cadmium [extracellular space] + H+ [cytosol] + phosphate [cytosol]
   Genes: 85962.8.peg.823

19. L-cysteinylglycine transport via ABC system
   ATP [cytosol] + L-cysteinylglycine [extracellular space] + H2O [cytosol] => ADP [cytosol] + L-cysteinylglycine [cytosol] + H+ [cytosol] + phosphate [cytosol]
   Genes: 85962.8.peg.1311 or 85962.8.peg.261 or 85962.8.peg.309

20. CO2 Transporter via Diffusion
   CO2 [extracellular space] <=> CO2 [cytosol]

21. cobalt transport in/out via permease (no H+)
   Co2+ [cytosol] <=> Co2+ [extracellular space]
   Genes: 85962.8.peg.1407

22. L-cysteine reversible transport via proton symport
   L-cysteine [extracellular space] + H+ [extracellular space] <=> L-cysteine [cytosol] + H+ [cytosol]

23. Cytidine Transport in via Proton Symport, Reversible
   Cytidine [extracellular space] + H+ [extracellular space] <=> Cytidine [cytosol] + H+ [cytosol]
   Genes: 85962.8.peg.1235

24. deoxyadenosine transport in via proton symport reversible
   2-deoxyadenosine [extracellular space] + H+ [extracellular space] <=> 2-deoxyadenosine [cytosol] + H+ [cytosol]
   Genes: 85962.8.peg.1235

25. deoxycytidine transport in via proton symport reversible
   Deoxycytidine [extracellular space] + H+ [extracellular space] <=> Deoxycytidine [cytosol] + H+ [cytosol]
   Genes: 85962.8.peg.1235

26. Fatty acid (dodecanoate) transport via facilitated irreversible diffusion
   laurate [extracellular space] <=> laurate [cytosol]

27. deoxyguanosine transport in via proton symport
   Deoxyguanosine [extracellular space] + H+ [extracellular space] => Deoxyguanosine [cytosol] + H+ [cytosol]
   Genes: 85962.8.peg.1235

28. deoxyinosine transport in via proton symport
   Deoxyinosine [extracellular space] + H+ [extracellular space] => Deoxyinosine [cytosol] + H+ [cytosol]
   Genes: 85962.8.peg.1235

29. deoxyuridine transport in via proton symport
   Deoxyuridine [extracellular space] + H+ [extracellular space] => Deoxyuridine [cytosol] + H+ [cytosol]
   Genes: 85962.8.peg.1235

30. iron (II) transport via ABC system
   ATP [cytosol] + Fe2+ [extracellular space] + H2O [cytosol] => ADP [cytosol] + Fe2+ [cytosol] + H+ [cytosol] + phosphate [cytosol]
   Genes: 85962.8.peg.718

31. iron (III) transport via ABC system, EC 3.6.3.30
   ATP [cytosol] + Fe3+ [extracellular space] + H2O [cytosol] => ADP [cytosol] + Fe3+ [cytosol] + H+ [cytosol] + phosphate [cytosol]

32. formate transport via diffusion
   Formate [extracellular space] <=> Formate [cytosol]

33. fumarate reversible transport via symport
   Fumarate [extracellular space] + H+ [extracellular space] <=> Fumarate [cytosol] + H+ [cytosol]
   Genes: 85962.8.peg.756

34. D-Galactose Transport via Proton Symport
   D-Galactose [extracellular space] + 2 H+ [extracellular space] <=> D-Galactose [cytosol] + 2 H+ [cytosol]
   Genes: 85962.8.peg.1229

35. Glycoaldehydye reversible transport
   glycolaldehyde [extracellular space] <=> glycolaldehyde [cytosol]

36. D-gluconate transport via proton symport, reversible
   D-gluconate [extracellular space] + H+ [extracellular space] <=> D-gluconate [cytosol] + H+ [cytosol]

37. D-glucose transport in via proton symport
   D-glucose [extracellular space] + H+ [extracellular space] => D-glucose [cytosol] + H+ [cytosol]
   Genes: 85962.8.peg.1229

38. L-glutamine reversible transport via proton symport
   L-glutamine [extracellular space] + H+ [extracellular space] <=> L-glutamine [cytosol] + H+ [cytosol]

39. Na+/glutamate symport (reversible)
   L-glutamate(1-) [extracellular space] + Sodium [extracellular space] <=> L-glutamate(1-) [cytosol] + Sodium [cytosol]
   Genes: 85962.8.peg.1582

40. Glycyl-L-asparagine transport via ABC system
   ATP [cytosol] + Glycyl-L-asparagine [extracellular space] + H2O [cytosol] => ADP [cytosol] + Glycyl-L-asparagine [cytosol] + H+ [cytosol] + phosphate [cytosol]
   Genes: 85962.8.peg.1311 or 85962.8.peg.261 or 85962.8.peg.309

41. Glycyl-L-aspartate transport via ABC system
   ATP [cytosol] + Glycyl-L-aspartate [extracellular space] + H2O [cytosol] => ADP [cytosol] + Glycyl-L-aspartate [cytosol] + H+ [cytosol] + phosphate [cytosol]
   Genes: 85962.8.peg.1311 or 85962.8.peg.261 or 85962.8.peg.309

42. Glycine betaine transport via ABC system
   ATP [cytosol] + glycine betaine [extracellular space] + H2O [cytosol] => ADP [cytosol] + glycine betaine [cytosol] + H+ [cytosol] + phosphate [cytosol]
   Genes: 85962.8.peg.851

43. Gly-Cys ABC transporter
   ATP [cytosol] + Gly-Cys [extracellular space] + H2O [cytosol] => ADP [cytosol] + Gly-Cys [cytosol] + H+ [cytosol] + phosphate [cytosol]
   Genes: 85962.8.peg.1311 or 85962.8.peg.261 or 85962.8.peg.309

44. Glycyl-L-glutamine transport via ABC system
   ATP [cytosol] + Glycyl-L-glutamine [extracellular space] + H2O [cytosol] => ADP [cytosol] + Glycyl-L-glutamine [cytosol] + H+ [cytosol] + phosphate [cytosol]
   Genes: 85962.8.peg.1311 or 85962.8.peg.261 or 85962.8.peg.309

45. Glycyl-L-glutamate transport via ABC system
   ATP [cytosol] + Glycyl-L-glutamate [extracellular space] + H2O [cytosol] => ADP [cytosol] + Glycyl-L-glutamate [cytosol] + H+ [cytosol] + phosphate [cytosol]
   Genes: 85962.8.peg.1311 or 85962.8.peg.261 or 85962.8.peg.309

46. Transport of Glycylleucine by the Apical Pept1 Amino Acid Transporters
   Glycylleucine [extracellular space] + H+ [extracellular space] => Glycylleucine [cytosol] + H+ [cytosol]
   Genes: 85962.8.peg.1311 or 85962.8.peg.261 or 85962.8.peg.309

47. Glycyl-L-methionine transport via ABC system
   ATP [cytosol] + Glycyl-L-methionine [extracellular space] + H2O [cytosol] => ADP [cytosol] + Glycyl-L-methionine [cytosol] + H+ [cytosol] + phosphate [cytosol]
   Genes: 85962.8.peg.1311 or 85962.8.peg.261 or 85962.8.peg.309

48. Glycyl-L-phenylalanine transport via ABC system
   ATP [cytosol] + Glycylphenylalanine [extracellular space] + H2O [cytosol] => ADP [cytosol] + Glycylphenylalanine [cytosol] + H+ [cytosol] + phosphate [cytosol]
   Genes: 85962.8.peg.1311 or 85962.8.peg.261 or 85962.8.peg.309

49. Glycyl-L-proline transport via ABC system
   ATP [cytosol] + Glycylproline [extracellular space] + H2O [cytosol] => ADP [cytosol] + Glycylproline [cytosol] + H+ [cytosol] + phosphate [cytosol]
   Genes: 85962.8.peg.1311 or 85962.8.peg.261 or 85962.8.peg.309

50. Glycyl-L-tyrosine transport via ABC system
   ATP [cytosol] + Glycyl-L-tyrosine [extracellular space] + H2O [cytosol] => ADP [cytosol] + Glycyl-L-tyrosine [cytosol] + H+ [cytosol] + phosphate [cytosol]
   Genes: 85962.8.peg.1311 or 85962.8.peg.261 or 85962.8.peg.309

51. Glycine Reversible Transport via Proton Symport
   Glycine [extracellular space] + H+ [extracellular space] <=> Glycine [cytosol] + H+ [cytosol]

52. H2O Transport via Diffusion
   H2O [extracellular space] <=> H2O [cytosol]

53. Fatty Acid Transport via Diffusion
   Hexadecanoate (n-C16:0) [extracellular space] <=> Hexadecanoate (n-C16:0) [cytosol]

54. Mercury (Hg+2) ABC transporter
   ATP [cytosol] + H2O [cytosol] + Hg2+ [cytosol] => ADP [cytosol] + H+ [cytosol] + Hg2+ [extracellular space] + phosphate [cytosol]
   Genes: 85962.8.peg.823

55. L-histidine reversible transport via proton symport
   H+ [extracellular space] + L-histidine [extracellular space] <=> H+ [cytosol] + L-histidine [cytosol]

56. hypoxanthine transport in via proton symport
   H+ [extracellular space] + Hypoxanthine [extracellular space] => H+ [cytosol] + Hypoxanthine [cytosol]

57. L-isoleucine reversible transport via proton symport
   H+ [extracellular space] + L-isoleucine [extracellular space] <=> H+ [cytosol] + L-isoleucine [cytosol]
   Genes: 85962.8.peg.1391

58. Indole-3-acetate transport in via proton symport reversible
   H+ [extracellular space] + indole-3-acetate [extracellular space] <=> H+ [cytosol] + indole-3-acetate [cytosol]

59. Inosine Transport in via Proton Symport, Reversible
   H+ [extracellular space] + Inosine [extracellular space] <=> H+ [cytosol] + Inosine [cytosol]
   Genes: 85962.8.peg.1235

60. potassium transport via uniport reversible (facilitated diffusion)
   potassium [extracellular space] <=> potassium [cytosol]
   Genes: 85962.8.peg.430

61. L-leucine reversible transport via proton symport
   H+ [extracellular space] + L-leucine [extracellular space] <=> H+ [cytosol] + L-leucine [cytosol]
   Genes: 85962.8.peg.1391

62. L-Lactate Reversible Transport via Proton Symport
   H+ [extracellular space] + (S)-lactate [extracellular space] <=> H+ [cytosol] + (S)-lactate [cytosol]
   Genes: 85962.8.peg.148 and 85962.8.peg.149

63. na1[c]/malate symporter
   (S)-malate(2-) [extracellular space] + Sodium [extracellular space] <=> (S)-malate(2-) [cytosol] + Sodium [cytosol]
   Genes: 85962.8.peg.151 and 85962.8.peg.152

64. L malate transport in via proton symport
   H+ [extracellular space] + (S)-malate(2-) [extracellular space] => H+ [cytosol] + (S)-malate(2-) [cytosol]
   Genes: (85962.8.peg.151 and 85962.8.peg.152) or 85962.8.peg.756

65. L-methionyl-L-alanine transport via ABC system
   ATP [cytosol] + H2O [cytosol] + L-methionyl-L-alanine [extracellular space] => ADP [cytosol] + H+ [cytosol] + L-methionyl-L-alanine [cytosol] + phosphate [cytosol]
   Genes: 85962.8.peg.1311 or 85962.8.peg.261 or 85962.8.peg.309

66. D-methionine transport via ABC system
   ATP [cytosol] + H2O [cytosol] + D-Methionine [extracellular space] => ADP [cytosol] + H+ [cytosol] + D-Methionine [cytosol] + phosphate [cytosol]
   Genes: 85962.8.peg.1645 and 85962.8.peg.1658

67. L-methionine S-oxide transport via ABC system
   ATP [cytosol] + H2O [cytosol] + L-Methionine Sulfoxide [extracellular space] => ADP [cytosol] + H+ [cytosol] + L-Methionine Sulfoxide [cytosol] + phosphate [cytosol]
   Genes: 85962.8.peg.1645 and 85962.8.peg.1658

68. L-methionine-S-oxide reductase, reversible
   L-Methionine Sulfoxide + Reduced thioredoxin <=> H2O + L-methionine + Oxidized thioredoxin  (cytosol)
   Genes: 85962.8.peg.235

69. L-methionine R-oxide transport via ABC system
   ATP [cytosol] + H2O [cytosol] + L-methionine-R-sulfoxide [extracellular space] => ADP [cytosol] + H+ [cytosol] + L-methionine-R-sulfoxide [cytosol] + phosphate [cytosol]
   Genes: 85962.8.peg.1645 and 85962.8.peg.1658

70. L-methionine transport via ABC system
   ATP [cytosol] + H2O [cytosol] + L-methionine [extracellular space] => ADP [cytosol] + H+ [cytosol] + L-methionine [cytosol] + phosphate [cytosol]
   Genes: 85962.8.peg.1645 and 85962.8.peg.1658

71. manganese transport via ABC system, EC 3.6.3.35
   ATP [cytosol] + H2O [cytosol] + Mn2+ [extracellular space] => ADP [cytosol] + H+ [cytosol] + Mn2+ [cytosol] + phosphate [cytosol]

72. Nicotinic acid transport by proton symport reversible
   H+ [cytosol] + Nicotinate [cytosol] <=> H+ [extracellular space] + Nicotinate [extracellular space]

73. nark
   Nitrite [cytosol] => Nitrite [extracellular space]
   Genes: 85962.8.peg.324

74. sodium transport out via proton antiport
   H+ [extracellular space] + Sodium [cytosol] => H+ [cytosol] + Sodium [extracellular space]
   Genes: 85962.8.peg.1238 or 85962.8.peg.1238 or 85962.8.peg.1631

75. Transport of Ammonium ion
   Ammonium [extracellular space] <=> Ammonium [cytosol]

76. nickel transport via ABC system, EC 3.6.3.24
   ATP [cytosol] + H2O [cytosol] + nickel [extracellular space] => ADP [cytosol] + H+ [cytosol] + nickel [cytosol] + phosphate [cytosol]
   Genes: 85962.8.peg.1126

77. O2 Transport (Diffusion)
   O2 [extracellular space] <=> O2 [cytosol]

78. Fatty Acid Transport via Diffusion
   octadecanoate (n-C18:0) [extracellular space] <=> octadecanoate (n-C18:0) [cytosol]

79. ornithine transport via diffusion (extracellular to periplasm)
   Ornithine [extracellular space] <=> Ornithine [cytosol]

80. Lead (Pb+2) ABC transporter
   ATP [cytosol] + H2O [cytosol] + Lead [cytosol] => ADP [cytosol] + H+ [cytosol] + Lead [extracellular space] + phosphate [cytosol]
   Genes: 85962.8.peg.823

81. L-phenylalanine reversible transport via proton symport
   H+ [extracellular space] + L-phenylalanine [extracellular space] <=> H+ [cytosol] + L-phenylalanine [cytosol]

82. pimelate transport via diffusion, reversible
   Pimelate [extracellular space] <=> Pimelate [cytosol]

83. Transport of Orthophosphate
   H+ [extracellular space] + phosphate [extracellular space] <=> H+ [cytosol] + phosphate [cytosol]
   Genes: 85962.8.peg.1565

84. Diphosphate export via proton symport
   H+ [cytosol] + Diphosphate [cytosol] => H+ [extracellular space] + Diphosphate [extracellular space]
   Genes: 85962.8.peg.1565

85. L-proline transport via ABC system
   ATP [cytosol] + H2O [cytosol] + L-proline [extracellular space] => ADP [cytosol] + H+ [cytosol] + phosphate [cytosol] + L-proline [cytosol]
   Genes: 85962.8.peg.851

86. L-Proline Reversible Transport via Proton Symport
   H+ [extracellular space] + L-proline [extracellular space] <=> H+ [cytosol] + L-proline [cytosol]
   Genes: 85962.8.peg.973

87. Na+/Proline-L Symporter
   Sodium [extracellular space] + L-proline [extracellular space] => Sodium [cytosol] + L-proline [cytosol]
   Genes: 85962.8.peg.57

88. Transport of Pyridoxine via Diffusion
   Pyridoxine [extracellular space] <=> Pyridoxine [cytosol]

89. Transport of Pyridoxal
   Pyridoxal [extracellular space] <=> Pyridoxal [cytosol]

90. Transport of Pyruvate Reversible via Proton Symport
   H+ [extracellular space] + pyruvate [extracellular space] <=> H+ [cytosol] + pyruvate [cytosol]

91. riboflavin transport in via proton symport reversible
   H+ [extracellular space] + Riboflavin [extracellular space] <=> H+ [cytosol] + Riboflavin [cytosol]

92. L-serine reversible transport via proton symport
   H+ [extracellular space] + L-serine [extracellular space] <=> H+ [cytosol] + L-serine [cytosol]
   Genes: 85962.8.peg.141

93. sulfate transport in via proton symport
   H+ [extracellular space] + sulfate [extracellular space] <=> H+ [cytosol] + sulfate [cytosol]
   Genes: 85962.8.peg.239

94. succinate transport via proton symport
   H+ [extracellular space] + Succinate [extracellular space] <=> H+ [cytosol] + Succinate [cytosol]
   Genes: 85962.8.peg.756

95. Thymidine Transport in via Proton Symport Reversible
   H+ [extracellular space] + Thymidine [extracellular space] <=> H+ [cytosol] + Thymidine [cytosol]
   Genes: 85962.8.peg.1235

96. thiamine transport via ABC system
   ATP [cytosol] + H2O [cytosol] + Thiamin [extracellular space] => ADP [cytosol] + H+ [cytosol] + phosphate [cytosol] + Thiamin [cytosol]

97. L-threonine reversible transport via proton symport
   H+ [extracellular space] + L-threonine [extracellular space] <=> H+ [cytosol] + L-threonine [cytosol]

98. Tetradecanoate (Transport)
   tetradecanoate (n-C14:0) [extracellular space] <=> tetradecanoate (n-C14:0) [cytosol]

99. L-tyrosine reversible transport via proton symport
   H+ [extracellular space] + L-tyrosine [extracellular space] <=> H+ [cytosol] + L-tyrosine [cytosol]

100. Urea Transport via Facilitate Diffusion
   Urea [extracellular space] <=> Urea [cytosol]
   Genes: 85962.8.peg.73

101. Uridine Transport in via Proton Symport Reversible
   H+ [extracellular space] + Uridine [extracellular space] <=> H+ [cytosol] + Uridine [cytosol]
   Genes: 85962.8.peg.1235

102. L-valine reversible transport via proton symport
   H+ [extracellular space] + L-valine [extracellular space] <=> H+ [cytosol] + L-valine [cytosol]
   Genes: 85962.8.peg.1391

103. zinc transport via ABC system, EC 3.6.3.5
   ATP [cytosol] + H2O [cytosol] + Zinc [extracellular space] => ADP [cytosol] + H+ [cytosol] + phosphate [cytosol] + Zinc [cytosol]

104. Major Facilitator(MFS) TCDB:2.A.1.14.6
   Chloride [extracellular space] <=> Chloride [cytosol]

105. Copper transport via ABC system, EC 3.6.3.4
   ATP [cytosol] + Cu2+ [extracellular space] + H2O [cytosol] => ADP [cytosol] + Cu2+ [cytosol] + H+ [cytosol] + phosphate [cytosol]
   Genes: 85962.8.peg.823

106. Copper export via ATPase, EC 3.6.3, 3.6.3.4
   ATP [cytosol] + Cu2+ [cytosol] + H2O [cytosol] => ADP [cytosol] + Cu2+ [extracellular space] + H+ [cytosol] + phosphate [cytosol]
   Genes: 85962.8.peg.823

107. L-lysine reversible transport via proton symport
   H+ [extracellular space] + L-lysinium(1+) [extracellular space] <=> H+ [cytosol] + L-lysinium(1+) [cytosol]
   Genes: 85962.8.peg.1065

108. L-lysine transport out via proton antiport (cytoplasm to extracellular)
   H+ [extracellular space] + L-lysinium(1+) [cytosol] => H+ [cytosol] + L-lysinium(1+) [extracellular space]
   Genes: 85962.8.peg.750

109. magnesium transport via ABC system, EC 3.6.3.2
   ATP [cytosol] + H2O [cytosol] + magnesium [extracellular space] => ADP [cytosol] + H+ [cytosol] + magnesium [cytosol] + phosphate [cytosol]

110. magnesium transport in/out via permease (no H+)
   magnesium [cytosol] <=> magnesium [extracellular space]
   Genes: 85962.8.peg.1407

Genes: 85962.8.peg.724, 85962.8.peg.1235, 85962.8.peg.1140, 85962.8.peg.151, 85962.8.peg.152, 85962.8.peg.1311, 85962.8.peg.261, 85962.8.peg.309, 85962.8.peg.756, 85962.8.peg.823, 85962.8.peg.1407, 85962.8.peg.718, 85962.8.peg.1229, 85962.8.peg.1582, 85962.8.peg.851, 85962.8.peg.1391, 85962.8.peg.430, 85962.8.peg.1065, 85962.8.peg.750, 85962.8.peg.148, 85962.8.peg.149, 85962.8.peg.1645, 85962.8.peg.1658, 85962.8.peg.235, 85962.8.peg.324, 85962.8.peg.1238, 85962.8.peg.1631, 85962.8.peg.1126, 85962.8.peg.1565, 85962.8.peg.973, 85962.8.peg.57, 85962.8.peg.141, 85962.8.peg.239, 85962.8.peg.73

Subsystem: Transport, extracellular